AGORA2 Bacillus cereus BDRD ST24: Citric acid cycle
Organism: Bacillus cereus BDRD ST24
24 reactions and 29 genes.

1. aconitase (half-reaction A, Citrate hydro-lyase) (ACONTa), EC 4.2.1.3
   Citrate ⇌ cis-Aconitate + H2O  (cytosol)
   Genes: BCERE0012_RS17150 and (BCERE0012_RS17150 or WP_000238564.1)

2. aconitase (half-reaction B, Isocitrate hydro-lyase) (ACONTb), EC 4.2.1.3
   cis-Aconitate + H2O ⇌ Isocitrate  (cytosol)
   Genes: BCERE0012_RS17150 and (WP_000238564.1 or BCERE0012_RS17150)

3. isocitrate dehydrogenase NAD irreversible (ICDHxi)
   Isocitrate + NAD+ → 2-Oxoglutarate + CO2 + NADH  (cytosol)

4. 2-oxoglutarate dehydrogenase (r0163c), EC 1.2.4.2
   2-Oxoglutarate + H+ + Thiamine diphosphate → 3-Carboxy-1-hydroxypropyl-ThPP + CO2  (cytosol)
   Genes: 526974.3.1760_12.peg or 526974.3.1761_11.peg

5. 3-Carboxy-1-hydroxypropyl-ThPP:lipoamide (3CARLPDH), EC 1.2.4.2
   3-Carboxy-1-hydroxypropyl-ThPP + lipoamide ⇌ S-Succinyldihydrolipoamide + Thiamine diphosphate  (cytosol)
   Genes: 526974.3.1760_12.peg or 526974.3.1761_11.peg

6. Isocitrate Dehydrogenase (NADP) (ICDHy), EC 1.1.1.42
   Isocitrate + NADP+ → 2-Oxoglutarate + CO2 + NADPH  (cytosol)
   Genes: 526974.3.1099_7.peg or 526974.3.5215_7.peg

7. Isocitrate lyase (ICL), EC 4.1.3.1
   Isocitrate → glyoxylate + Succinate  (cytosol)
   Genes: 526974.3.1660_41.peg

8. succinate dehydrogenase (SUCD1i)
   FAD + Succinate → FADH2 + Fumarate  (cytosol)
   Genes: BCERE0012_RS21290 and (BCERE0012_RS21280 or WP_001053553.1) and (BCERE0012_RS21285 or WP_000676750.1)

9. fumarate reductase (FRD7), EC 1.3.99.1
   Fumarate + Ubiquinol-8 → Ubiquinone-8 + Succinate  (cytosol)

10. succinate dehydrogenase (irreversible) (SUCDi), EC 1.3.5.2
   Ubiquinone-8 + Succinate → Fumarate + Ubiquinol-8  (cytosol)
   Genes: 526974.3.5014_32.peg or 526974.3.5015_27.peg or 526974.3.5016_28.peg

11. Fumarase (FUM), EC 4.2.1.2
   Fumarate + H2O ⇌ L-malate  (cytosol)
   Genes: 526974.3.2295_36.peg or 526974.3.717_34.peg

12. (S)-Malate:FAD oxidoreductase, irreversible (MALFADOi)
   FAD + L-malate → FADH2 + Oxaloacetate  (cytosol)
   Genes: WP_000069138.1 or BCERE0012_RS14045

13. Malate Dehydrogenase (MDH), EC 1.1.1.299, 1.1.1.37
   L-malate + NAD+ ⇌ H+ + NADH + Oxaloacetate  (cytosol)
   Genes: 526974.3.5216_38.peg

14. ITP oxaloacetate carboxy lyase adding ITP phosphoenolpyruvate forming, irreversible (OAACLi)
   ITP(3-) + Oxaloacetate → CO2 + IDP(3-) + Phosphoenolpyruvate  (cytosol)
   Genes: WP_000911750.1 or BCERE0012_RS18180

15. Oxaloacetate synthase, reversible (OAASr), EC 2.3.3.1, 2.3.3.3, 4.1.3.7
   Citrate + CoA + H+ ⇌ Acetyl-CoA + H2O + Oxaloacetate  (cytosol)
   Genes: 526974.3.5214.peg

16. phosphoenolpyruvate carboxykinase (PPCK), EC 4.1.1.49
   ATP + Oxaloacetate → ADP + CO2 + Phosphoenolpyruvate  (cytosol)
   Genes: BCERE0012_RS23555

17. Malate dehydrogenase (ubiquinone 8 as acceptor) (MDH2), EC 1.1.5.4
   L-malate + Ubiquinone-8 → Oxaloacetate + Ubiquinol-8  (cytosol)
   Genes: 526974.3.3544_40.peg

18. Malate dehydrogenase (menaquinone 8 as acceptor) (MDH3), EC 1.1.5.4
   L-malate + Menaquinone 8 → Menaquinol 8 + Oxaloacetate  (cytosol)
   Genes: 526974.3.3544_40.peg

19. malic enzyme (NAD) (ME1), EC 1.1.1.38
   L-malate + NAD+ → CO2 + NADH + Pyruvate  (cytosol)
   Genes: BCERE0012_RS08505 or WP_002023847.1

20. succinate dehydrogenase (irreversible) (menaquinone8) (SUCDimq)
   Menaquinone 8 + Succinate → Fumarate + Menaquinol 8  (cytosol)
   Genes: 526974.3.5014_32.peg or 526974.3.5015_27.peg or 526974.3.5016_28.peg

21. succinyl-CoA synthetase (ADP-forming) (SUCOAS), EC 6.2.1.5
   ATP + CoA + Succinate ⇌ ADP + phosphate + Succinyl-CoA  (cytosol)
   Genes: 526974.3.4421_21.peg or 526974.3.4422_20.peg

22. succinyl-CoA:enzyme N6-(dihydrolipoyl)lysine S-succinyltransferase, irreversible (r0556ci)
   dihydrolipoamide + Succinyl-CoA → S-Succinyldihydrolipoamide + CoA  (cytosol)
   Genes: 526974.3.1760_12.peg or 526974.3.1761_11.peg

23. Citrate Lyase (CITL), EC 4.1.3.6
   Citrate → Acetate + Oxaloacetate  (cytosol)

24. succinate dehyrdogenase (SUCD4), EC 1.3.99.1
   FADH2 + Ubiquinone-8 ⇌ FAD + Ubiquinol-8  (cytosol)
   Genes: (BCERE0012_RS21290 and (BCERE0012_RS21285 or WP_000676750.1)) or (WP_001053553.1 or BCERE0012_RS21280)